metabat1.59-curated (gzampieri/syntrophy): Histidine metabolism
Organism: an organism or community that the file does not name
12 reactions and 9 genes.
The model file names no subsystems; reactions are grouped by the subsystem or pathway that their identifiers have in BiGG, VMH, KEGG or MetaCyc, so a group may be only a fragment of its pathway.

- ATP + PRPP => H+ + PPi + Phosphoribosyl-ATP in the cytosol. 1-(5-phospho-D-ribosyl)-ATP:diphosphate phospho-alpha-D-ribosyl-transferase (EC 2.4.2.17), encoded by metabat1_59__contig889_675. KEGG R01071; MetaNetX MNXR96132.
- H2O + Phosphoribosyl-ATP => 2 H+ + PPi + Phosphoribosyl-AMP in the cytosol. Phosphoribosyl-ATP pyrophosphohydrolase (EC 3.6.1.31), no gene assigned. KEGG R04035; MetaNetX MNXR103155.
- H2O + Phosphoribosyl-AMP <=> phosphoribosylformiminoaicar-phosphate in the cytosol. 1-(5-phospho-D-ribosyl)-AMP 1,6-hydrolase (EC 3.5.4.19), encoded by metabat1_59__contig889_40. KEGG R04037; MetaNetX MNXR103154.
- H+ + phosphoribosylformiminoaicar-phosphate <=> phosphoribulosylformimino-AICAR-phosphate in the cytosol. N-(5'-Phospho-D-ribosylformimino)-5-amino-1- (5''-phospho-D-ribosyl)-4-imidazolecarboxamide ketol-isomerase (EC 5.3.1.16), encoded by metabat1_59__contig889_1312. KEGG R04640; MetaNetX MNXR103169.
- 2 H+ + L-Glutamate + D-erythro-imidazol-glycerol-phosphate + AICAR <=> L-Glutamine + phosphoribulosylformimino-AICAR-phosphate in the cytosol. Imidazole-glycerol-3-phosphate synthase (EC 4.3.2.10), encoded by metabat1_59__contig889_656 and metabat1_59__contig889_835. KEGG R04558; MetaNetX MNXR100811.
- H2O + L-histidinol-phosphate => Phosphate + L-Histidinol in the cytosol. L-Histidinol-phosphate phosphohydrolase (EC 3.1.3.15), no gene assigned. KEGG R03013; MetaNetX MNXR100642.
- H2O + 2 NAD + L-Histidinol => 3 H+ + 2 NADH + L-Histidine in the cytosol. L-Histidinol:NAD+ oxidoreductase (EC 1.1.1.23), encoded by metabat1_59__contig889_60. KEGG R01158; MetaNetX MNXR100587.
- NAD + L-Histidinol <=> H+ + NADH + L-Histidinal in the cytosol. L-Histidinol:NAD+ oxidoreductase (EC 1.1.1.23), encoded by metabat1_59__contig889_60. KEGG R03012; MetaNetX MNXR107887.
- H2O + NAD + L-Histidinal => 2 H+ + NADH + L-Histidine in the cytosol. L-Histidinal:NAD+ oxidoreductase (EC 1.1.1.23), encoded by metabat1_59__contig889_60. KEGG R01163; MetaNetX MNXR106847.
- 2-Oxoglutarate + L-histidinol-phosphate <=> L-Glutamate + imidazole acetol-phosphate in the cytosol. 5-Amino-2-oxopentanoate:2-oxoglutarate aminotransferase (EC 2.6.1.9), encoded by metabat1_59__contig889_584. KEGG R03243; MetaNetX MNXR95852.
- D-erythro-imidazol-glycerol-phosphate => H2O + imidazole acetol-phosphate in the cytosol. D-erythro-1-(Imidazol-4-yl)glycerol 3-phosphate hydro-lyase (EC 4.2.1.19), encoded by metabat1_59__contig889_719. KEGG R03457; MetaNetX MNXR100813.
- H2O + NAD + Imidazole acetaldehyde <=> 2 H+ + NADH + 4-Imidazoleacetate in the cytosol. Imidazole acetaldehyde:NAD+ oxidoreductase (EC 1.2.1.3, 1.1.1.70), encoded by metabat1_59__contig889_1186. KEGG R04065; MetaNetX MNXR95745.